One subsystem of 1965277.0 (lanl/friendlyNets), a genome-scale metabolic model of Zoogloea sp. LCSB751: 13 reactions and 11 genes.
The model file names no subsystems; reactions are grouped by the subsystem or pathway that their identifiers have in BiGG, VMH, KEGG or MetaCyc, so a group may be only a fragment of its pathway.

- apo-ACP + CoA <=> Adenosine 3-5-bisphosphate + ACP in the cytosol. CoA:apo-[acyl-carrier-protein] pantetheinephosphotransferase (EC 2.7.8.-, 2.7.8.7), encoded by WP_079436836.1 or WP_079435584.1.
- PAN + ATP => ADP + H+ + 4-phosphopantothenate in the cytosol. ATP:pantothenate 4'-phosphotransferase (EC 2.7.1.33), encoded by WP_079436361.1.
- CTP + 4-phosphopantothenate + L-Cysteine => (R)-4'-Phosphopantothenoyl-L-cysteine + PPi + CMP + 2 H+ in the cytosol. (R)-4'-Phosphopantothenate:L-cysteine ligase (EC 6.3.2.5), encoded by WP_079433363.1.
- H+ + (R)-4'-Phosphopantothenoyl-L-cysteine => CO2 + Phosphopantetheine in the cytosol. N-[(R)-4'-Phosphopantothenoyl]-L-cysteine carboxy-lyase (EC 4.1.1.36), encoded by WP_079433363.1.
- Phosphopantetheine + ATP => PPi + Dephospho-CoA in the cytosol. ATP:pantetheine-4'-phosphate adenylyltransferase (EC 2.7.7.3), encoded by WP_079432580.1.
- Dephospho-CoA + ATP => ADP + CoA + H+ in the cytosol. ATP:dephospho-CoA 3'-phosphotransferase (EC 2.7.1.24), encoded by WP_079436363.1.
- ATP + L-Cysteine + 4-phosphopantothenate => PPi + AMP + 2 H+ + (R)-4'-Phosphopantothenoyl-L-cysteine in the cytosol. (R)-4'-Phosphopantothenate:L-cysteine ligase (EC 6.3.2.5, 6.3.2.51), encoded by WP_079433363.1.
- N-Pantothenoylcysteine + ATP => ADP + H+ + (R)-4'-Phosphopantothenoyl-L-cysteine in the cytosol. ATP:pantothenate 4'-phosphotransferase (EC 2.7.1.33), encoded by WP_079436361.1.
- Pantoate + NADP <=> 2-Dehydropantoate + NADPH + H+ in the cytosol. (R)-Pantoate:NADP+ 2-oxidoreductase (EC 1.1.1.169), encoded by WP_079435132.1.
- H2O + 3-Methyl-2-oxobutanoate + 5-10-Methylenetetrahydrofolate <=> Tetrahydrofolate + 2-Dehydropantoate in the cytosol. 5,10-Methylenetetrahydrofolate:3-methyl-2-oxobutanoate hydroxymethyltransferase (EC 2.1.2.11), encoded by WP_079435877.1 or WP_079433275.1.
- Pantetheine + ATP => ADP + H+ + Phosphopantetheine in the cytosol. ATP:pantothenate 4'-phosphotransferase (EC 2.7.1.33, 2.7.1.34), encoded by WP_079436361.1.
- ALCTT + NADPH + H+ <=> NADP + 2,3-Dihydroxy-isovalerate in the cytosol. 2,3-Dihydroxy-3-methylbutanoate:NADP+ oxidoreductase (isomerizing) (EC 1.1.1.86), encoded by WP_079436946.1.
- 2,3-Dihydroxy-isovalerate => 3-Methyl-2-oxobutanoate + H2O in the cytosol. 2,3-Dihydroxy-3-methylbutanoate hydro-lyase (EC 4.2.1.9), encoded by WP_079432594.1.

Genes: WP_079433363.1, WP_079432594.1, WP_079436363.1, WP_079432580.1, WP_079436836.1, WP_079435584.1, WP_079436361.1, WP_079435132.1, WP_079435877.1, WP_079433275.1, WP_079436946.1

Subsystem: Pantothenate and CoA biosynthesis